Organism: Bos taurus
Category: Metabolic
Propagated by homology from PW038993

## Reactions
1. NADH + Dihydroxyacetone phosphate + Hydrogen Ion => NAD + Glycerol 3-phosphate; enzyme: Glycerol-3-phosphate dehydrogenase [NAD(+)], cytoplasmic (GPD1)
2. Anteisoheneicosanoyl-CoA + Glycerol 3-phosphate => Coenzyme A + LPA(a-21:0/0:0); enzyme: Dihydroxyacetone phosphate acyltransferase (GNPAT)
3. Transport: LPA(a-21:0/0:0) [Mitochondrial Outer Membrane] => LPA(a-21:0/0:0) [Endoplasmic Reticulum Membrane]
4. Stearoyl-CoA + LPA(a-21:0/0:0) => Coenzyme A + PA(a-21:0/18:0); enzyme: 1-acyl-sn-glycerol-3-phosphate acyltransferase alpha (AGPAT1)
5. Water + PA(a-21:0/18:0) => DG(a-21:0/18:0/0:0) + Phosphate; enzyme: Lipin 1 (LPIN1)
6. DG(a-21:0/18:0/0:0) + Isohexadecanoyl-CoA => Coenzyme A + TG(a-21:0/18:0/i-16:0); enzyme: Diacylglycerol O-acyltransferase 1 (DGAT1)

## Linked pathways
Glycolysis via Dihydroxyacetone phosphate

## Proteins
Glycerol-3-phosphate dehydrogenase [NAD(+)], cytoplasmic (GPD1, Q5EA88); Dihydroxyacetone phosphate acyltransferase (GNPAT, A4IF87); Lipin 1 (LPIN1, E1BPE8); Diacylglycerol O-acyltransferase 1 (DGAT1, Q8MK44); 1-acyl-sn-glycerol-3-phosphate acyltransferase alpha (AGPAT1, Q95JH2)

## Metabolites
Anteisoheneicosanoyl-CoA; Coenzyme A; DG(a-21:0/18:0/0:0); Dihydroxyacetone phosphate; Glycerol 3-phosphate; Hydrogen Ion; Isohexadecanoyl-CoA; LPA(a-21:0/0:0); NAD; NADH; PA(a-21:0/18:0); Phosphate; Stearoyl-CoA; TG(a-21:0/18:0/i-16:0); Water

## Description
A triglyceride (TG, triacylglycerol, TAG, or triacylglyceride) is an ester derived from glycerol and three fatty acids. Triglycerides are the main constituents of body fat in humans and other animals, as well as vegetable fat. They are also present in the blood to enable the bidirectional transference of adipose fat and blood glucose from the liver, and are a major component of human skin oils (Wikipedia). De novo biosynthesis of triglycerides is also known as the phosphatidic acid pathway, and it is mainly associated with the liver and adipose tissue. All membrane-localized enzymes are coloured dark green in the image. First, dihydroxyacetone phosphate (or glycerone phosphate) from glycolysis is used by the cytosolic enzyme glycerol-3-phosphate dehydrogenase [NAD(+)] to synthesize sn-glycerol 3-phosphate. Second, the mitochondrial outer membrane enzyme glycerol-3-phosphate acyltransferase esterifies an acyl-group to the sn-1 position of sn-glycerol 3-phosphate to form 1-acyl-sn-glycerol 3-phosphate (lysophosphatidic acid or LPA). The next three steps are localized to the endoplasmic reticulum membrane. The enzyme 1-acyl-sn-glycerol-3-phosphate acyltransferase converts LPA into phosphatidic acid (1,2-diacyl-sn-glycerol 3-phosphate) by esterifying an acyl-group to the sn-2 position of the glycerol backbone. Next, magnesium-dependent phosphatidate phosphatase catalyzes the conversion of phosphatidic acid into diacylglycerol. Last, the enzyme diacylglycerol O-acyltransferase synthesizes triacylglycerol from diacylglycerol and a fatty acyl-CoA.

## References
PMID 8944226

Pathway: De Novo Triacylglycerol Biosynthesis TG(a-21:0/18:0/i-16:0) (SMP0110499, PW111542)